Path2Models BMID000000141552: Galactose metabolism
Organism: Porphyromonas gingivalis (strain ATCC BAA-308 / W83)
7 reactions and 6 genes.
The model assigns no subsystems; reactions are grouped by the KEGG pathway of their KEGG reaction, so a group may be only a fragment of its pathway. Arrows are two-way because the pipeline did not curate directions.

reaction | equation | compartment | EC | gene rule | PMID
MNXR35625_i: Lactose galactohydrolase | H2O + lactose ⇌ D-galactopyranose + alpha-D-glucose | intracellular | 3.2.1.108, 3.2.1.23 | PG0665 | -
MNXR32659_i: ATP:D-galactose 1-phosphotransferase | H(+) + alpha-D-galactose 1-phosphate(2-) + ADP ⇌ ATP + D-galactopyranose | intracellular | 2.7.1.6 | PG1633 | -
MNXR59222_i: Galactan galactohydrolase | H2O + galactan ⇌ galactan + D-galactopyranose | intracellular | 3.2.1.23 | PG0665 | -
MNXR55998_i: UDP-glucose 4-epimerase | UDP-D-glucose(2-) ⇌ UDP-alpha-D-galactose | intracellular | 5.1.3.2 | PG0347 or MetaCyc_GHX8_313_MONOMER | -
MNXR56013_i: UDP-glucose:alpha-D-galactose-1-phosphate uridylyltransferase | alpha-D-galactose 1-phosphate(2-) + UDP-D-glucose(2-) ⇌ alpha-D-glucose 1-phosphate(2-) + UDP-alpha-D-galactose | intracellular | 2.7.7.12 | - | -
MNXR37123_i: UTP:alpha-D-glucose-1-phosphate uridylyltransferase | H(+) + diphosphate(3-) + UDP-D-glucose(2-) ⇌ H(+) + UTP (3-) + alpha-D-glucose 1-phosphate(2-) | intracellular | 2.7.7.9 | MetaCyc_GHX8_1410_MONOMER | -
MNXR34277_i: alpha-D-Glucose 1-phosphate 1,6-phosphomutase | alpha-D-glucose 6-phosphate(2-) ⇌ alpha-D-glucose 1-phosphate(2-) | intracellular | 5.4.2.10, 5.4.2.2, 5.4.2.5, 5.4.2.6, 5.4.2.8 | MetaCyc_GHX8_1810_MONOMER | -

Genes: PG0665, PG0347, MetaCyc_GHX8_313_MONOMER, PG1633, MetaCyc_GHX8_1410_MONOMER, MetaCyc_GHX8_1810_MONOMER